One subsystem of JX_bin_16_pep (JianfengLiu1/Biohydrogen_GEMs_iMeta), a genome-scale metabolic model of an organism or community that the file does not name: 9 reactions and 7 genes.
The model file names no subsystems; reactions are grouped by the subsystem or pathway that their identifiers have in BiGG, VMH, KEGG or MetaCyc, so a group may be only a fragment of its pathway.

reaction | equation | compartment | EC | gene rule | PMID
Alanyl aminopeptidase (cys-gly) | Cys Gly + H2O => L-Cysteine + Glycine | cytosol | 3.4.11.1, 3.4.11.2, 3.4.11.23, 3.4.13.-, 3.4.13.18 | JX_bin_16_GM000106 or JX_bin_16_GM001581 | -
Phosphoadenylyl-sulfate reductase (thioredoxin) | 3'-Phosphoadenylyl sulfate + Reduced thioredoxin => 2 H+ + Adenosine 3',5'-bisphosphate + Sulfite + Oxidized thioredoxin | cytosol | 1.8.4.8 | JX_bin_16_GM000135 | -
3',5'-bisphosphate nucleotidase | H2O + Adenosine 3',5'-bisphosphate => AMP + Phosphate | cytosol | 3.1.3.7, 3.1.3.97 | JX_bin_16_GM000748 | -
Serine O-acetyltransferase | Acetyl-CoA + L-Serine <=> O-Acetyl-L-serine + CoA | cytosol | 2.3.1.30 | JX_bin_16_GM000452 | -
Cysteine synthase  Thiosulfate | O-Acetyl-L-serine + Reduced thioredoxin + Thiosulfate => Acetate + L-Cysteine + H+ + Sulfite + Oxidized thioredoxin | cytosol | 2.5.1.47, 2.5.1.49, 4.2.99.8 | JX_bin_16_GM000525 | -
Cysteine synthase | O-Acetyl-L-serine + Hydrogen sulfide => Acetate + L-Cysteine + H+ | cytosol | 2.5.1.47, 2.5.1.65 | JX_bin_16_GM000315 or JX_bin_16_GM000525 | -
Cysteine synthase | O-Acetyl-L-serine + Hydrogen sulfide => Acetate + L-Cysteine + H+ | cytosol | 2.5.1.47, 2.5.1.65 | JX_bin_16_GM000315 or JX_bin_16_GM000525 | -
O-acetyl-L-serine sulfhydrylase | O-Acetyl-L-serine + Thiosulfate => Acetate + S-Sulfo-L-cysteine | cytosol | 2.5.1.47 | JX_bin_16_GM000315 or JX_bin_16_GM000525 | -
S-sulfo-L-cysteine sulfite lyase | 2 Reduced glutathione + S-Sulfo-L-cysteine => L-Cysteine + Oxidized glutathione + H+ + Sulfite | cytosol | - | - | -

Genes: JX_bin_16_GM000525, JX_bin_16_GM000106, JX_bin_16_GM001581, JX_bin_16_GM000748, JX_bin_16_GM000315, JX_bin_16_GM000135, JX_bin_16_GM000452

Subsystem: Cysteine Metabolism